Reactions with no subsystem in Shewanella oneidensis (part 1 of 4)
Subsystem of Shewanella_oneidensis_MR-1_SEED_model (yw595/SEED), a genome-scale metabolic model of Shewanella oneidensis. It holds 600 reactions and 304 genes.

1. FACOAL170(ISO) (rxn05252), EC 6.2.1.3
   ATP + CoA + H+ + fa11 -> PPi + AMP + fa11coa  (cytosol)
   Genes: (peg.1674) or (peg.1891) or (peg.2480) or (peg.344) or (peg.3550) or (peg.75)

2. isoheptadecanoyl-1-acylglycerol-3-phosphate O-acyltransferase (rxn10214), EC 2.3.1.51
   fa11coa + 1-isoheptadecanoyl-sn-glycerol 3-phosphate -> CoA + 1,2-diisoheptadecanoyl-sn-glycerol 3-phosphate  (cytosol)
   Genes: (peg.181) or (peg.546)

3. isoheptadecanoyl-Diacylglycerol kinase (rxn10253), EC 2.7.1.107
   ATP + 1,2-Diisoheptadecanoyl-sn-glycerol <-> ADP + 1,2-diisoheptadecanoyl-sn-glycerol 3-phosphate  (cytosol)
   Genes: peg.2122

4. isoheptadecanoyl-phosphatidate cytidylyltransferase (rxn10220), EC 2.7.7.41
   CTP + 1,2-diisoheptadecanoyl-sn-glycerol 3-phosphate <-> PPi + CDP-1,2-diisoheptadecanoylglycerol  (cytosol)
   Genes: peg.1570

5. isoheptadecanoyl-CDPdiacylglycerol:sn-glycerol-3-phosphate 3-phosphatidyltransferase (rxn10259), EC 2.7.8.5
   Glycerol-3-phosphate + CDP-1,2-diisoheptadecanoylglycerol <-> CMP + Diisoheptadecanoylphosphatidylglycerophosphate  (cytosol)
   Genes: peg.1788

6. isoheptadecanoyl-Phosphatidylglycerophosphate phosphohydrolase (rxn10265), EC 3.1.3.27
   H2O + Diisoheptadecanoylphosphatidylglycerophosphate -> Phosphate + H+ + Diisoheptadecanoylphosphatidylglycerol  (cytosol)
   Genes: peg.3362

7. Biomass (bio00255)
   34.7965 H2O + 40.1701 ATP + 0.00556904 NAD + 0.00556904 NADP + 0.00556904 CoA + 0.00556904 FAD + 0.00556904 Pyridoxal phosphate + 0.00556904 S-Adenosyl-L-methionine + 0.256013 L-Glutamate + 0.00556904 Mn2+ + 0.595803 Glycine + 0.00556904 Zn2+ + 0.500058 L-Alanine + 0.209101 GTP + 0.333546 L-Lysine + 0.234679 L-Aspartate + 0.00556904 Sulfate + 0.288275 L-Arginine + 0.129877 CTP + 0.256013 L-Glutamine + 0.209702 L-Serine + 0.00556904 Cu2+ + 0.149341 L-Methionine + 0.140267 UTP + 0.00556904 Ca2+ + 0.0551573 L-Tryptophan + 0.180562 L-Phenylalanine + 0.134251 L-Tyrosine + 0.0889802 L-Cysteine + 0.00556904 Cl- + 0.438657 L-Leucine + 0.0235027 dATP + 0.0926226 L-Histidine + 0.215426 L-Proline + 0.234679 L-Asparagine + 0.00556904 Co2+ + 0.411598 L-Valine + 0.246647 L-Threonine + 0.00556904 Calomide + 0.00556904 K+ + 0.00556904 Riboflavin + 0.00556904 Mg_Mg + 0.00556904 Spermidine + 0.282551 L-Isoleucine + 0.0235027 TTP + 0.0290879 Bactoprenyl diphosphate + 0.00556904 Fe2+ + 0.00556904 fe3 + 0.00556904 ACP + 0.00556904 2-Demethylmenaquinone 8 + 0.0290879 core oligosaccharide lipid A + 0.00556904 Menaquinone 8 + 0.020852 phosphatidylethanolamine dioctadecanoyl + 0.020852 Phosphatidylglycerol dioctadecanoyl + 0.0290879 Peptidoglycan polymer (n subunits) + 0.020852 Diisoheptadecanoylphosphatidylethanolamine + 0.020852 Dianteisoheptadecanoylphosphatidylethanolamine + 0.020852 Diisoheptadecanoylphosphatidylglycerol + 0.020852 Dianteisoheptadecanoylphosphatidylglycerol + Protein biosynthesis + DNA replication + RNA transcription -> 40 ADP + 39.9944 Phosphate + 0.602377 PPi + 40 H+ + 0.00556904 Dimethylbenzimidazole + 0.00556904 Cobinamide + Biomass + 0.00556904 apo-ACP + 0.0290879 Peptidoglycan polymer (n-1 subunits)  (cytosol)
   Genes: UNIVERSAL

8. Peptidoglycan subunit synthesis (rxn10199)
   Undecaprenyl-diphospho-N-acetylmuramoyl--N-acetylglucosamine-L-ala-D-glu-meso-2-6-diaminopimeloyl-D-ala-D-ala + Peptidoglycan polymer (n-1 subunits) <-> Bactoprenyl diphosphate + Peptidoglycan polymer (n subunits)  (cytosol)
   Genes: (peg.270) or (peg.607) or (peg.67)

9. isoheptadecanoyl-CDPdiacylglycerol-serine O-phosphatidyltransferase (rxn10226), EC 2.7.8.8
   L-Serine + CDP-1,2-diisoheptadecanoylglycerol -> CMP + H+ + Diisoheptadecanoylphosphatidylserine  (cytosol)
   Genes: (peg.2297) or (peg.3468)

10. isoheptadecanoyl-phosphatidylserine decarboxylase (rxn10232), EC 4.1.1.65
   2 H+ + Diisoheptadecanoylphosphatidylserine <-> CO2 + Diisoheptadecanoylphosphatidylethanolamine  (cytosol)
   Genes: peg.568 and peg.569

11. isoheptadecanoyl-glycerol-3-phosphate O-acyltransferase (rxn10205), EC 2.3.1.15
   Glycerol-3-phosphate + fa11coa -> CoA + 1-isoheptadecanoyl-sn-glycerol 3-phosphate  (cytosol)
   Genes: (peg.1233 and peg.2677) or (peg.4463)

12. 15-methyl-hexa-decanoyl-ACP:[acyl-carrier-protein] transferase (rxn05454), EC 2.3.1.0
   CoA + 15-methyl-hexa-decanoyl-ACP <-> fa11coa + ACP  (cytosol)
   Genes: peg.2675

13. 2-methylpropionyl-CoA:[acyl-carrier-protein] transferase (rxn05408), EC 2.3.1.0
   Isobutyryl-CoA + ACP <-> CoA + isobutyryl-ACP  (cytosol)
   Genes: peg.2675

14. 2-methylpropionyl-ACP:malonyl-[acyl-carrier-protein] C-acyltransferase (decarboxylating) (rxn05409), EC 2.3.1.0
   H+ + Malonyl-acyl-carrierprotein- + isobutyryl-ACP -> CO2 + ACP + 4-methyl-3-oxo-pentanoyl-ACP  (cytosol)
   Genes: (peg.1672 and peg.2672) or (peg.2672 and peg.2676)

15. 3-methylbutanoyl-CoA:[acyl-carrier-protein] transferase (rxn05383), EC 2.3.1.0
   Isovaleryl-CoA + ACP <-> CoA + isovaleryl-ACP  (cytosol)
   Genes: peg.2675

16. 3-methylbutanoyl-ACP:malonyl-[acyl-carrier-protein] C-acyltransferase (decarboxylating) (rxn05384), EC 2.3.1.0
   H+ + Malonyl-acyl-carrierprotein- + isovaleryl-ACP -> CO2 + ACP + 5-methyl-3-oxo-hexanoyl-ACP  (cytosol)
   Genes: (peg.1672 and peg.2672) or (peg.2672 and peg.2676)

17. 14-methyl-pentadecanoyl-ACP:[acyl-carrier-protein] transferase (rxn05456), EC 2.3.1.0
   CoA + 14-methyl-pentadecanoyl-ACP <-> fa6coa + ACP  (cytosol)
   Genes: peg.2675

18. isohexadecanoyl-1-acylglycerol-3-phosphate O-acyltransferase (rxn10219), EC 2.3.1.51
   fa6coa + 1-isohexadecanoyl-sn-glycerol 3-phosphate -> CoA + 1,2-diisohexadecanoyl-sn-glycerol 3-phosphate  (cytosol)
   Genes: (peg.181) or (peg.546)

19. isohexadecanoyl-phosphatidate cytidylyltransferase (rxn10225), EC 2.7.7.41
   CTP + 1,2-diisohexadecanoyl-sn-glycerol 3-phosphate <-> PPi + CDP-1,2-diisohexadecanoylglycerol  (cytosol)
   Genes: peg.1570

20. isohexadecanoyl-CDPdiacylglycerol:sn-glycerol-3-phosphate 3-phosphatidyltransferase (rxn10264), EC 2.7.8.5
   Glycerol-3-phosphate + CDP-1,2-diisohexadecanoylglycerol <-> CMP + Diisohexadecanoylphosphatidylglycerophosphate  (cytosol)
   Genes: peg.1788

21. isohexadecanoyl-Phosphatidylglycerophosphate phosphohydrolase (rxn10270), EC 3.1.3.27
   H2O + Diisohexadecanoylphosphatidylglycerophosphate -> Phosphate + H+ + Diisohexadecanoylphosphatidylglycerol  (cytosol)
   Genes: peg.3362

22. isohexadecanoyl-CDPdiacylglycerol-serine O-phosphatidyltransferase (rxn10231), EC 2.7.8.8
   L-Serine + CDP-1,2-diisohexadecanoylglycerol -> CMP + H+ + Diisohexadecanoylphosphatidylserine  (cytosol)
   Genes: (peg.2297) or (peg.3468)

23. isohexadecanoyl-phosphatidylserine decarboxylase (rxn10237), EC 4.1.1.65
   2 H+ + Diisohexadecanoylphosphatidylserine <-> CO2 + Diisohexadecanoylphosphatidylethanolamine  (cytosol)
   Genes: peg.568 and peg.569

24. isohexadecanoyl-Diacylglycerol kinase (rxn10258), EC 2.7.1.107
   ATP + 1,2-Diisohexadecanoyl-sn-glycerol <-> ADP + 1,2-diisohexadecanoyl-sn-glycerol 3-phosphate  (cytosol)
   Genes: peg.2122

25. isohexadecanoyl-glycerol-3-phosphate O-acyltransferase (rxn10210), EC 2.3.1.15
   Glycerol-3-phosphate + fa6coa -> CoA + 1-isohexadecanoyl-sn-glycerol 3-phosphate  (cytosol)
   Genes: (peg.1233 and peg.2677) or (peg.4463)

26. 12-methyl-tridecanoyl-ACP:[acyl-carrier-protein] transferase (rxn05455), EC 2.3.1.0
   CoA + 12-methyl-tridecanoyl-ACP <-> fa1coa + ACP  (cytosol)
   Genes: peg.2675

27. isotetradecanoyl-glycerol-3-phosphate O-acyltransferase (rxn10207), EC 2.3.1.15
   Glycerol-3-phosphate + fa1coa -> CoA + 1-isotetradecanoyl-sn-glycerol 3-phosphate  (cytosol)
   Genes: (peg.1233 and peg.2677) or (peg.4463)

28. isotetradecanoyl-1-acylglycerol-3-phosphate O-acyltransferase (rxn10216), EC 2.3.1.51
   fa1coa + 1-isotetradecanoyl-sn-glycerol 3-phosphate -> CoA + 1,2-diisotetradecanoyl-sn-glycerol 3-phosphate  (cytosol)
   Genes: (peg.181) or (peg.546)

29. isotetradecanoyl-Diacylglycerol kinase (rxn10255), EC 2.7.1.107
   ATP + 1,2-Diisotetradecanoyl-sn-glycerol <-> ADP + 1,2-diisotetradecanoyl-sn-glycerol 3-phosphate  (cytosol)
   Genes: peg.2122

30. isotetradecanoyl-phosphatidate cytidylyltransferase (rxn10222), EC 2.7.7.41
   CTP + 1,2-diisotetradecanoyl-sn-glycerol 3-phosphate <-> PPi + CDP-1,2-diisotetradecanoylglycerol  (cytosol)
   Genes: peg.1570

31. isotetradecanoyl-CDPdiacylglycerol:sn-glycerol-3-phosphate 3-phosphatidyltransferase (rxn10261), EC 2.7.8.5
   Glycerol-3-phosphate + CDP-1,2-diisotetradecanoylglycerol <-> CMP + Diisotetradecanoylphosphatidylglycerophosphate  (cytosol)
   Genes: peg.1788

32. isotetradecanoyl-Phosphatidylglycerophosphate phosphohydrolase (rxn10267), EC 3.1.3.27
   H2O + Diisotetradecanoylphosphatidylglycerophosphate -> Phosphate + H+ + Diisotetradecanoylphosphatidylglycerol  (cytosol)
   Genes: peg.3362

33. isotetradecanoyl-CDPdiacylglycerol-serine O-phosphatidyltransferase (rxn10228), EC 2.7.8.8
   L-Serine + CDP-1,2-diisotetradecanoylglycerol -> CMP + H+ + Diisotetradecanoylphosphatidylserine  (cytosol)
   Genes: (peg.2297) or (peg.3468)

34. isotetradecanoyl-phosphatidylserine decarboxylase (rxn10234), EC 4.1.1.65
   2 H+ + Diisotetradecanoylphosphatidylserine <-> CO2 + Diisotetradecanoylphosphatidylethanolamine  (cytosol)
   Genes: peg.568 and peg.569

35. hexadecanoyl-ACP:[acyl-carrier-protein] transferase (rxn05458), EC 2.3.1.2
   CoA + hexadecanoyl-acp <-> Palmitoyl-CoA + ACP  (cytosol)
   Genes: peg.2675

36. palmitoyl-glycerol-3-phosphate O-acyltransferase (rxn10202), EC 2.3.1.15
   Glycerol-3-phosphate + Palmitoyl-CoA -> CoA + 1-hexadecanoyl-sn-glycerol 3-phosphate  (cytosol)
   Genes: (peg.1233 and peg.2677) or (peg.4463)

37. Phospholipase A2 (phosphatidate, n-C16:0) (periplasm) (rxn09147), EC 3.1.1.4
   H2O + 1,2-dihexadecanoyl-sn-glycerol 3-phosphate <-> H+ + Palmitate + 1-hexadecanoyl-sn-glycerol 3-phosphate  (cytosol)
   Genes: peg.3610 and peg.3612

38. Phospholipase A1 (phosphatidylglycerol, n-C16:0) (periplasm) (rxn09140), EC 3.1.1.32
   H2O + Phosphatidylglycerol dihexadecanoyl <-> H+ + Palmitate + 2-Acyl-sn-glycero-3-phosphoglycerol hexadecanoyl  (cytosol)
   Genes: peg.3610 and peg.3612

39. Lysophospholipase L1 (2-acylglycerophosphoglycerol, n-C16:0) (periplasm) (rxn08813), EC 3.1.1.5
   H2O + 1-Acyl-sn-glycero-3-phosphoglycerol hexadecanoyl <-> H+ + Palmitate + Glycerophosphoglycerol  (cytosol)
   Genes: peg.4592

40. Phospholipase A2 (phosphatidylglycerol, n-C16:0) (periplasm) (rxn09161), EC 3.1.1.4
   H2O + Phosphatidylglycerol dihexadecanoyl <-> H+ + Palmitate + 1-Acyl-sn-glycero-3-phosphoglycerol hexadecanoyl  (cytosol)
   Genes: peg.3610 and peg.3612

41. Phospholipase A2 (phosphatidylethanolamine, n-C16:0) (periplasm) (rxn09154), EC 3.1.1.4
   H2O + phosphatidylethanolamine dihexadecanoyl <-> H+ + Palmitate + 1-Acyl-sn-glycero-3-phosphoethanolamine hexadecanoyl  (cytosol)
   Genes: peg.3610 and peg.3612

42. Lysophospholipase L2 (2-acylglycerophosphotidate, n-C16:0) (rxn08820), EC 3.1.1.5
   H2O + 2-hexadecanoyl-sn-glycerol 3-phosphate <-> H+ + Glycerol-3-phosphate + Palmitate  (cytosol)
   Genes: peg.4592

43. Lysophospholipase L1 (2-acylglycerophosphotidate, n-C16:1) (periplasm) (rxn08800), EC 3.1.1.5
   H2O + 1-hexadec-9-enoyl-sn-glycerol 3-phosphate <-> H+ + Glycerol-3-phosphate + hexadecenoate  (cytosol)
   Genes: peg.4592

44. Lysophospholipase L2 (2-acylglycerophosphotidate, n-C18:1) (rxn08823), EC 3.1.1.5
   H2O + 2-octadec-11-enoyl-sn-glycerol 3-phosphate <-> H+ + Glycerol-3-phosphate + octadecenoate  (cytosol)
   Genes: peg.4592

45. Phosphatidylglycerol synthase (n-C18:0) (rxn09113), EC 2.7.8.5
   Glycerol-3-phosphate + CDP-1,2-dioctadecanoylglycerol <-> CMP + Phosphatidylglycerophosphate dioctadecanoyl  (cytosol)
   Genes: peg.1788

46. phosphatidylglycerol phosphate phosphatase (n-C18:0) (rxn09106), EC 3.1.3.27
   H2O + Phosphatidylglycerophosphate dioctadecanoyl -> Phosphate + H+ + Phosphatidylglycerol dioctadecanoyl  (cytosol)
   Genes: peg.3362

47. Phospholipase A2 (phosphatidylglycerol, n-C18:0) (periplasm) (rxn09163), EC 3.1.1.4
   H2O + Phosphatidylglycerol dioctadecanoyl <-> H+ + ocdca + 1-Acyl-sn-glycero-3-phosphoglycerol octadecanoyl  (cytosol)
   Genes: peg.3610 and peg.3612

48. Octadecanoate transport via proton symport (rxn10161)
   H+ [extracellular] + ocdca [extracellular] <-> H+ [cytosol] + ocdca [cytosol]
   Genes: (peg.2996) or (peg.4092)

49. Phospholipase A2 (phosphatidate, n-C18:0) (periplasm) (rxn09149), EC 3.1.1.4
   H2O + 1,2-dioctadecanoyl-sn-glycerol 3-phosphate <-> H+ + ocdca + 1-octadecanoyl-sn-glycerol 3-phosphate  (cytosol)
   Genes: peg.3610 and peg.3612

50. fatty-acid--CoA ligase (octadecanoate) (rxn09449), EC 6.2.1.3
   ATP + CoA + H+ + ocdca -> PPi + AMP + strcoa  (cytosol)
   Genes: (peg.1674) or (peg.1891) or (peg.2480) or (peg.344) or (peg.3550) or (peg.75)

51. stearoyl-1-acylglycerol-3-phosphate O-acyltransferase (rxn10213), EC 2.3.1.51
   strcoa + 1-octadecanoyl-sn-glycerol 3-phosphate -> CoA + 1,2-dioctadecanoyl-sn-glycerol 3-phosphate  (cytosol)
   Genes: (peg.181) or (peg.546)

52. CDP-diacylglycerol synthetase (n-C18:0) (rxn08311), EC 2.7.7.41
   CTP + 1,2-dioctadecanoyl-sn-glycerol 3-phosphate <-> PPi + CDP-1,2-dioctadecanoylglycerol  (cytosol)
   Genes: peg.1570

53. Phosphatidylserine syntase (n-C18:0) (rxn09210), EC 2.7.8.8
   L-Serine + CDP-1,2-dioctadecanoylglycerol -> CMP + H+ + phosphatidylserine dioctadecanoyl  (cytosol)
   Genes: (peg.2297) or (peg.3468)

54. Phosphatidylserine decarboxylase (n-C18:0) (rxn09202), EC 4.1.1.65
   2 H+ + phosphatidylserine dioctadecanoyl <-> CO2 + phosphatidylethanolamine dioctadecanoyl  (cytosol)
   Genes: peg.568 and peg.569

55. Phospholipase A1 (phosphatidylethanolamine, n-C18:0) (periplasm) (rxn09135), EC 3.1.1.32
   H2O + phosphatidylethanolamine dioctadecanoyl <-> H+ + ocdca + 2-Acyl-sn-glycero-3-phosphoethanolamine (n-C18:0)  (cytosol)
   Genes: peg.3610 and peg.3612

56. Phospholipase A1 (phosphatidate, n-C18:0) (periplasm) (rxn09128), EC 3.1.1.32
   H2O + 1,2-dioctadecanoyl-sn-glycerol 3-phosphate <-> H+ + ocdca + 2-octadecanoyl-sn-glycerol 3-phosphate  (cytosol)
   Genes: peg.3610 and peg.3612

57. Phospholipase A1 (phosphatidylglycerol, n-C18:0) (periplasm) (rxn09142), EC 3.1.1.32
   H2O + Phosphatidylglycerol dioctadecanoyl <-> H+ + ocdca + 2-Acyl-sn-glycero-3-phosphoglycerol octadecanoyl  (cytosol)
   Genes: peg.3610 and peg.3612

58. Lysophospholipase L2 (2-acylglycerophosphotidate, n-C18:0) (rxn08822), EC 3.1.1.5
   H2O + 2-octadecanoyl-sn-glycerol 3-phosphate <-> H+ + Glycerol-3-phosphate + ocdca  (cytosol)
   Genes: peg.4592

59. glycerol-3-phosphate acyltransferase (C14:0) (rxn08547), EC 2.3.1.15
   Glycerol-3-phosphate + Myristoyl-ACP -> ACP + 1-tetradecanoyl-sn-glycerol 3-phosphate  (cytosol)
   Genes: (peg.1233 and peg.2677) or (peg.4463)

60. 13-methyl-tetra-decanoyl-ACP:[acyl-carrier-protein] transferase (rxn05453), EC 2.3.1.0
   CoA + 13-methyl-tetra-decanoyl-ACP <-> fa3coa + ACP  (cytosol)
   Genes: peg.2675

61. isopentadecanoyl-1-acylglycerol-3-phosphate O-acyltransferase (rxn10217), EC 2.3.1.51
   fa3coa + 1-isopentadecanoyl-sn-glycerol 3-phosphate -> CoA + 1,2-diisopentadecanoyl-sn-glycerol 3-phosphate  (cytosol)
   Genes: (peg.181) or (peg.546)

62. isopentadecanoyl-phosphatidate cytidylyltransferase (rxn10223), EC 2.7.7.41
   CTP + 1,2-diisopentadecanoyl-sn-glycerol 3-phosphate <-> PPi + CDP-1,2-diisopentadecanoylglycerol  (cytosol)
   Genes: peg.1570

63. isopentadecanoyl-CDPdiacylglycerol:sn-glycerol-3-phosphate 3-phosphatidyltransferase (rxn10262), EC 2.7.8.5
   Glycerol-3-phosphate + CDP-1,2-diisopentadecanoylglycerol <-> CMP + Diisopentadecanoylphosphatidylglycerophosphate  (cytosol)
   Genes: peg.1788

64. isopentadecanoyl-Phosphatidylglycerophosphate phosphohydrolase (rxn10268), EC 3.1.3.27
   H2O + Diisopentadecanoylphosphatidylglycerophosphate -> Phosphate + H+ + Diisopentadecanoylphosphatidylglycerol  (cytosol)
   Genes: peg.3362

65. isopentadecanoyl-CDPdiacylglycerol-serine O-phosphatidyltransferase (rxn10229), EC 2.7.8.8
   L-Serine + CDP-1,2-diisopentadecanoylglycerol -> CMP + H+ + Diisopentadecanoylphosphatidylserine  (cytosol)
   Genes: (peg.2297) or (peg.3468)

66. isopentadecanoyl-phosphatidylserine decarboxylase (rxn10235), EC 4.1.1.65
   2 H+ + Diisopentadecanoylphosphatidylserine <-> CO2 + Diisopentadecanoylphosphatidylethanolamine  (cytosol)
   Genes: peg.568 and peg.569

67. isopentadecanoyl-Diacylglycerol kinase (rxn10256), EC 2.7.1.107
   ATP + 1,2-Diisopentadecanoyl-sn-glycerol <-> ADP + 1,2-diisopentadecanoyl-sn-glycerol 3-phosphate  (cytosol)
   Genes: peg.2122

68. isopentadecanoyl-glycerol-3-phosphate O-acyltransferase (rxn10208), EC 2.3.1.15
   Glycerol-3-phosphate + fa3coa -> CoA + 1-isopentadecanoyl-sn-glycerol 3-phosphate  (cytosol)
   Genes: (peg.1233 and peg.2677) or (peg.4463)

69. 12-methyl-tetra-decanoyl-ACP:[acyl-carrier-protein] transferase (rxn05451), EC 2.3.1.0
   CoA + 12-methyl-tetra-decanoyl-ACP <-> fa4coa + ACP  (cytosol)
   Genes: peg.2675

70. anteisopentadecanoyl-glycerol-3-phosphate O-acyltransferase (rxn10209), EC 2.3.1.15
   Glycerol-3-phosphate + fa4coa -> CoA + 1-anteisopentadecanoyl-sn-glycerol 3-phosphate  (cytosol)
   Genes: (peg.1233 and peg.2677) or (peg.4463)

71. anteisopentadecanoyl-1-acylglycerol-3-phosphate O-acyltransferase (rxn10218), EC 2.3.1.51
   fa4coa + 1-anteisopentadecanoyl-sn-glycerol 3-phosphate -> CoA + 1,2-dianteisopentadecanoyl-sn-glycerol 3-phosphate  (cytosol)
   Genes: (peg.181) or (peg.546)

72. anteisopentadecanoyl-Diacylglycerol kinase (rxn10257), EC 2.7.1.107
   ATP + 1,2-Dianteisopentadecanoyl-sn-glycerol <-> ADP + 1,2-dianteisopentadecanoyl-sn-glycerol 3-phosphate  (cytosol)
   Genes: peg.2122

73. anteisopentadecanoyl-phosphatidate cytidylyltransferase (rxn10224), EC 2.7.7.41
   CTP + 1,2-dianteisopentadecanoyl-sn-glycerol 3-phosphate <-> PPi + CDP-1,2-dianteisopentadecanoylglycerol  (cytosol)
   Genes: peg.1570

74. anteisopentadecanoyl-CDPdiacylglycerol-serine O-phosphatidyltransferase (rxn10230), EC 2.7.8.8
   L-Serine + CDP-1,2-dianteisopentadecanoylglycerol -> CMP + H+ + Dianteisopentadecanoylphosphatidylserine  (cytosol)
   Genes: (peg.2297) or (peg.3468)

75. anteisopentadecanoyl-phosphatidylserine decarboxylase (rxn10236), EC 4.1.1.65
   2 H+ + Dianteisopentadecanoylphosphatidylserine <-> CO2 + Dianteisopentadecanoylphosphatidylethanolamine  (cytosol)
   Genes: peg.568 and peg.569

76. anteisopentadecanoyl-CDPdiacylglycerol:sn-glycerol-3-phosphate 3-phosphatidyltransferase (rxn10263), EC 2.7.8.5
   Glycerol-3-phosphate + CDP-1,2-dianteisopentadecanoylglycerol <-> CMP + Dianteisopentadecanoylphosphatidylglycerophosphate  (cytosol)
   Genes: peg.1788

77. anteisopentadecanoyl-Phosphatidylglycerophosphate phosphohydrolase (rxn10269), EC 3.1.3.27
   H2O + Dianteisopentadecanoylphosphatidylglycerophosphate -> Phosphate + H+ + Dianteisopentadecanoylphosphatidylglycerol  (cytosol)
   Genes: peg.3362

78. 2-methylbutanoyl-CoA:[acyl-carrier-protein] transferase (rxn05358), EC 2.3.1.0
   2-Methylbutyryl-CoA + ACP <-> CoA + 2-methylbutyryl-ACP  (cytosol)
   Genes: peg.2675

79. 4-methyl-3-oxo-hexanoyl-ACP:malonyl-[acyl-carrier-protein] C-acyltransferase (decarboxylating) (rxn05359), EC 2.3.1.0
   H+ + Malonyl-acyl-carrierprotein- + 2-methylbutyryl-ACP -> CO2 + ACP + 4-methyl-3-oxo-hexanoyl-ACP  (cytosol)
   Genes: (peg.1672 and peg.2672) or (peg.2672 and peg.2676)

80. tetradecanoyl-ACP:[acyl-carrier-protein] transferase (rxn05457), EC 2.3.1.1
   CoA + Myristoyl-ACP <-> Myristoyl-CoA + ACP  (cytosol)
   Genes: peg.2675

81. myristoyl-glycerol-3-phosphate O-acyltransferase (rxn10203), EC 2.3.1.15
   Glycerol-3-phosphate + Myristoyl-CoA -> CoA + 1-tetradecanoyl-sn-glycerol 3-phosphate  (cytosol)
   Genes: (peg.1233 and peg.2677) or (peg.4463)

82. Phospholipase A2 (phosphatidate, n-C14:0) (periplasm) (rxn09145), EC 3.1.1.4
   H2O + 1,2-ditetradecanoyl-sn-glycerol 3-phosphate <-> H+ + Myristic acid + 1-tetradecanoyl-sn-glycerol 3-phosphate  (cytosol)
   Genes: peg.3610 and peg.3612

83. Lysophospholipase L2 (2-acylglycerophosphotidate, n-C14:0) (rxn08818), EC 3.1.1.5
   H2O + 2-tetradecanoyl-sn-glycerol 3-phosphate <-> H+ + Glycerol-3-phosphate + Myristic acid  (cytosol)
   Genes: peg.4592

84. glycerol-3-phosphate dehydrogenase (ubiquinone-8) (rxn08556), EC 1.1.5.3, 1.1.99.5
   Glycerol-3-phosphate + Ubiquinone-8 -> Glycerone-phosphate + Ubiquinol-8  (cytosol)
   Genes: peg.935

85. D-Fructose 1-phosphate D-glyceraldehyde-3-phosphate-lyase (rxn01870), EC 4.1.2.13
   D-fructose-1-phosphate <-> Glycerone-phosphate + D-Glyceraldehyde  (cytosol)
   Genes: peg.893

86. Glycerone phosphate phosphohydrolase (alkaline optimum) (rxn00743), EC 3.1.3.1
   H2O + Glycerone-phosphate -> Phosphate + H+ + Glycerone  (cytosol)
   Genes: (peg.2195) or (peg.706 and peg.707) or (peg.794)

87. Phosphatidylglycerol synthase (n-C12:0) (rxn09108), EC 2.7.8.5
   Glycerol-3-phosphate + CDP-1,2-didodecanoylglycerol <-> CMP + Phosphatidylglycerophosphate didodecanoyl  (cytosol)
   Genes: peg.1788

88. phosphatidylglycerol phosphate phosphatase (n-C14:0) (rxn09101), EC 3.1.3.27
   H2O + Phosphatidylglycerophosphate didodecanoyl -> Phosphate + H+ + Phosphatidylglycerol didodecanoyl  (cytosol)
   Genes: peg.3362

89. Phospholipase A1 (phosphatidylglycerol, n-C12:0) (periplasm) (rxn09137), EC 3.1.1.32
   H2O + Phosphatidylglycerol didodecanoyl <-> H+ + ddca + 2-Acyl-sn-glycero-3-phosphoglycerol dodecanoyl  (cytosol)
   Genes: peg.3610 and peg.3612

90. Phospholipase A1 (phosphatidylethanolamine, n-C12:0) (periplasm) (rxn09130), EC 3.1.1.32
   H2O + phosphatidylethanolamine didodecanoyl <-> H+ + ddca + 2-Acyl-sn-glycero-3-phosphoethanolamine dodecanoyl  (cytosol)
   Genes: peg.3610 and peg.3612

91. Lysophospholipase L1 (2-acylglycerophosphoglycerol, n-C12:0) (periplasm) (rxn08810), EC 3.1.1.5
   H2O + 1-Acyl-sn-glycero-3-phosphoglycerol dodecanoyl <-> H+ + ddca + Glycerophosphoglycerol  (cytosol)
   Genes: peg.4592

92. Lysophospholipase L1 (2-acylglycerophosphoethanolamine, n-C12:0) (periplasm) (rxn08803), EC 3.1.1.5
   H2O + 1-Acyl-sn-glycero-3-phosphoethanolamine dodecanoyl <-> H+ + Glycerophosphoethanolamine + ddca  (cytosol)
   Genes: peg.4592

93. Lysophospholipase L2 (2-acylglycerophosphoethanolamine, n-C16:1) (rxn08842), EC 3.1.1.5
   H2O + 2-Acyl-sn-glycero-3-phosphoethanolamine hexadec-9-enoyl <-> H+ + Glycerophosphoethanolamine + hexadecenoate  (cytosol)
   Genes: peg.4592

94. Lysophospholipase L1 (2-acylglycerophosphoethanolamine, n-C16:1) (periplasm) (rxn08807), EC 3.1.1.5
   H2O + 1-Acyl-sn-glycero-3-phosphoethanolamine hexadec-9-enoyl <-> H+ + Glycerophosphoethanolamine + hexadecenoate  (cytosol)
   Genes: peg.4592

95. Lysophospholipase L1 (2-acylglycerophosphoethanolamine, n-C18:1) (periplasm) (rxn08809), EC 3.1.1.5
   H2O + L-2-Lysophosphatidylethanolamine <-> H+ + Glycerophosphoethanolamine + octadecenoate  (cytosol)
   Genes: peg.4592

96. Lysophospholipase L2 (2-acylglycerophosphoethanolamine, n-C18:1) (rxn08844), EC 3.1.1.5
   H2O + 2-Acyl-sn-glycero-3-phosphoethanolamine octadec-11-enoyl <-> H+ + Glycerophosphoethanolamine + octadecenoate  (cytosol)
   Genes: peg.4592

97. Lysophospholipase L1 (2-acylglycerophosphoethanolamine, n-C14:1) (periplasm) (rxn08805), EC 3.1.1.5
   H2O + 1-Acyl-sn-glycero-3-phosphoethanolamine tetradec-7-enoyl <-> H+ + Glycerophosphoethanolamine + tetradecenoate  (cytosol)
   Genes: peg.4592

98. Lysophospholipase L2 (2-acylglycerophosphoethanolamine, n-C14:1) (rxn08840), EC 3.1.1.5
   H2O + 2-Acyl-sn-glycero-3-phosphoethanolamine tetradec-7-enoyl <-> H+ + Glycerophosphoethanolamine + tetradecenoate  (cytosol)
   Genes: peg.4592

99. Lysophospholipase L1 (2-acylglycerophosphoethanolamine, n-C16:0) (periplasm) (rxn08806), EC 3.1.1.5
   H2O + 1-Acyl-sn-glycero-3-phosphoethanolamine hexadecanoyl <-> H+ + Palmitate + Glycerophosphoethanolamine  (cytosol)
   Genes: peg.4592

100. Lysophospholipase L2 (2-acylglycerophosphoethanolamine, n-C16:0) (rxn08841), EC 3.1.1.5
   H2O + 2-Acyl-sn-glycero-3-phosphoethanolamine (n-C16:0) <-> H+ + Palmitate + Glycerophosphoethanolamine  (cytosol)
   Genes: peg.4592

101. Hexadecanoate transport via proton symport (rxn10162)
   H+ [extracellular] + Palmitate [extracellular] <-> H+ [cytosol] + Palmitate [cytosol]
   Genes: (peg.2996) or (peg.4092)

102. Phospholipase A1 (phosphatidylethanolamine, n-C16:0) (periplasm) (rxn09133), EC 3.1.1.32
   H2O + phosphatidylethanolamine dihexadecanoyl <-> H+ + Palmitate + 2-Acyl-sn-glycero-3-phosphoethanolamine (n-C16:0)  (cytosol)
   Genes: peg.3610 and peg.3612

103. Lysophospholipase L1 (2-acylglycerophosphotidate, n-C16:0) (periplasm) (rxn08799), EC 3.1.1.5
   H2O + 1-hexadecanoyl-sn-glycerol 3-phosphate <-> H+ + Glycerol-3-phosphate + Palmitate  (cytosol)
   Genes: peg.4592

104. anteisoheptadecanoyl-glycerol-3-phosphate O-acyltransferase (rxn10206), EC 2.3.1.15
   Glycerol-3-phosphate + fa12coa -> CoA + 1-anteisoheptadecanoyl-sn-glycerol 3-phosphate  (cytosol)
   Genes: (peg.1233 and peg.2677) or (peg.4463)

105. anteisoheptadecanoyl-1-acylglycerol-3-phosphate O-acyltransferase (rxn10215), EC 2.3.1.51
   fa12coa + 1-anteisoheptadecanoyl-sn-glycerol 3-phosphate -> CoA + 1,2-dianteisoheptadecanoyl-sn-glycerol 3-phosphate  (cytosol)
   Genes: (peg.181) or (peg.546)

106. anteisoheptadecanoyl-phosphatidate cytidylyltransferase (rxn10221), EC 2.7.7.41
   CTP + 1,2-dianteisoheptadecanoyl-sn-glycerol 3-phosphate <-> PPi + CDP-1,2-dianteisoheptadecanoylglycerol  (cytosol)
   Genes: peg.1570

107. anteisoheptadecanoyl-CDPdiacylglycerol-serine O-phosphatidyltransferase (rxn10227), EC 2.7.8.8
   L-Serine + CDP-1,2-dianteisoheptadecanoylglycerol -> CMP + H+ + Dianteisoheptadecanoylphosphatidylserine  (cytosol)
   Genes: (peg.2297) or (peg.3468)

108. anteisoheptadecanoyl-phosphatidylserine decarboxylase (rxn10233), EC 4.1.1.65
   2 H+ + Dianteisoheptadecanoylphosphatidylserine <-> CO2 + Dianteisoheptadecanoylphosphatidylethanolamine  (cytosol)
   Genes: peg.568 and peg.569

109. anteisoheptadecanoyl-CDPdiacylglycerol:sn-glycerol-3-phosphate 3-phosphatidyltransferase (rxn10260), EC 2.7.8.5
   Glycerol-3-phosphate + CDP-1,2-dianteisoheptadecanoylglycerol <-> CMP + Dianteisoheptadecanoylphosphatidylglycerophosphate  (cytosol)
   Genes: peg.1788

110. anteisoheptadecanoyl-Phosphatidylglycerophosphate phosphohydrolase (rxn10266), EC 3.1.3.27
   H2O + Dianteisoheptadecanoylphosphatidylglycerophosphate -> Phosphate + H+ + Dianteisoheptadecanoylphosphatidylglycerol  (cytosol)
   Genes: peg.3362

111. anteisoheptadecanoyl-Diacylglycerol kinase (rxn10254), EC 2.7.1.107
   ATP + 1,2-Dianteisoheptadecanoyl-sn-glycerol <-> ADP + 1,2-dianteisoheptadecanoyl-sn-glycerol 3-phosphate  (cytosol)
   Genes: peg.2122

112. Lysophospholipase L1 (2-acylglycerophosphotidate, n-C12:0) (periplasm) (rxn08796), EC 3.1.1.5
   H2O + 1-dodecanoyl-sn-glycerol 3-phosphate <-> H+ + Glycerol-3-phosphate + ddca  (cytosol)
   Genes: peg.4592

113. glycerol-3-phosphate acyltransferase (C16:0) (rxn08549), EC 2.3.1.15
   Glycerol-3-phosphate + Palmitoyl-ACP -> ACP + 1-hexadecanoyl-sn-glycerol 3-phosphate  (cytosol)
   Genes: (peg.1233 and peg.2677) or (peg.4463)

114. 14-methyl-hexa-decanoyl-ACP:[acyl-carrier-protein] transferase (rxn05452), EC 2.3.1.0
   CoA + 14-methyl-hexa-decanoyl-ACP <-> fa12coa + ACP  (cytosol)
   Genes: peg.2675

115. stearyl-ACP:[acyl-carrier-protein] transferase (rxn05459), EC 2.3.1.3
   CoA + Octodecanoyl-ACP <-> strcoa + ACP  (cytosol)
   Genes: peg.2675

116. stearoyl-glycerol-3-phosphate O-acyltransferase (rxn10204), EC 2.3.1.15
   Glycerol-3-phosphate + strcoa -> CoA + 1-octadecanoyl-sn-glycerol 3-phosphate  (cytosol)
   Genes: (peg.1233 and peg.2677) or (peg.4463)

117. Lysophospholipase L1 (2-acylglycerophosphotidate, n-C18:0) (periplasm) (rxn08801), EC 3.1.1.5
   H2O + 1-octadecanoyl-sn-glycerol 3-phosphate <-> H+ + Glycerol-3-phosphate + ocdca  (cytosol)
   Genes: peg.4592

118. Phosphatidylglycerol synthase (n-C16:0) (rxn09111), EC 2.7.8.5
   Glycerol-3-phosphate + CDP-1,2-dihexadecanoylglycerol <-> CMP + Phosphatidylglycerophosphate dihexadecanoyl  (cytosol)
   Genes: peg.1788

119. phosphatidylglycerol phosphate phosphatase (n-C16:0) (rxn09104), EC 3.1.3.27
   H2O + Phosphatidylglycerophosphate dihexadecanoyl -> Phosphate + H+ + Phosphatidylglycerol dihexadecanoyl  (cytosol)
   Genes: peg.3362

120. glycerol-3-phosphate acyltransferase (C14:1) (rxn08548), EC 2.3.1.15
   Glycerol-3-phosphate + Tetradecenoyl-ACP -> ACP + 1-tetradec-7-enoyl-sn-glycerol 3-phosphate  (cytosol)
   Genes: (peg.1233 and peg.2677) or (peg.4463)

121. Phospholipase A2 (phosphatidate, n-C14:1) (periplasm) (rxn09146), EC 3.1.1.4
   H2O + 1,2-ditetradec-7-enoyl-sn-glycerol 3-phosphate <-> H+ + tetradecenoate + 1-tetradec-7-enoyl-sn-glycerol 3-phosphate  (cytosol)
   Genes: peg.3610 and peg.3612

122. Phospholipase A1 (phosphatidate, n-C14:1) (periplasm) (rxn09125), EC 3.1.1.32
   H2O + 1,2-ditetradec-7-enoyl-sn-glycerol 3-phosphate <-> H+ + tetradecenoate + 2-tetradec-7-enoyl-sn-glycerol 3-phosphate  (cytosol)
   Genes: peg.3610 and peg.3612

123. Phospholipase A1 (phosphatidylethanolamine, n-C14:1) (periplasm) (rxn09132), EC 3.1.1.32
   H2O + phosphatidylethanolamine ditetradec-7-enoyl <-> H+ + tetradecenoate + 2-Acyl-sn-glycero-3-phosphoethanolamine tetradec-7-enoyl  (cytosol)
   Genes: peg.3610 and peg.3612

124. Lysophospholipase L2 (2-acylglycerophosphoglycerol, n-C14:1) (rxn08847), EC 3.1.1.5
   H2O + 2-Acyl-sn-glycero-3-phosphoglycerol tetradec-7-enoyl <-> H+ + Glycerophosphoglycerol + tetradecenoate  (cytosol)
   Genes: peg.4592

125. Lysophospholipase L2 (2-acylglycerophosphoglycerol, n-C18:1) (rxn08851), EC 3.1.1.5
   H2O + 2-Acyl-sn-glycero-3-phosphoglycerol octadec-11-enoyl <-> H+ + Glycerophosphoglycerol + octadecenoate  (cytosol)
   Genes: peg.4592

126. Lysophospholipase L1 (2-acylglycerophosphoglycerol, n-C16:1) (periplasm) (rxn08814), EC 3.1.1.5
   H2O + 1-Acyl-sn-glycero-3-phosphoglycerol hexadec-9-enoyl <-> H+ + Glycerophosphoglycerol + hexadecenoate  (cytosol)
   Genes: peg.4592

127. Lysophospholipase L1 (2-acylglycerophosphoglycerol, n-C18:1) (periplasm) (rxn08816), EC 3.1.1.5
   H2O + 1-Acyl-sn-glycero-3-phosphoglycerol octadec-11-enoyl <-> H+ + Glycerophosphoglycerol + octadecenoate  (cytosol)
   Genes: peg.4592

128. Lysophospholipase L2 (2-acylglycerophosphoglycerol, n-C12:0) (rxn08845), EC 3.1.1.5
   H2O + 2-Acyl-sn-glycero-3-phosphoglycerol dodecanoyl <-> H+ + ddca + Glycerophosphoglycerol  (cytosol)
   Genes: peg.4592

129. Phospholipase A2 (phosphatidylethanolamine, n-C12:0) (periplasm) (rxn09151), EC 3.1.1.4
   H2O + phosphatidylethanolamine didodecanoyl <-> H+ + ddca + 1-Acyl-sn-glycero-3-phosphoethanolamine dodecanoyl  (cytosol)
   Genes: peg.3610 and peg.3612

130. Phospholipase A1 (phosphatidate, n-C12:0) (periplasm) (rxn09123), EC 3.1.1.32
   H2O + 1,2-didodecanoyl-sn-glycerol 3-phosphate <-> H+ + ddca + 2-dodecanoyl-sn-glycerol 3-phosphate  (cytosol)
   Genes: peg.3610 and peg.3612

131. Lysophospholipase L2 (2-acylglycerophosphotidate, n-C12:0) (rxn08817), EC 3.1.1.5
   H2O + 2-dodecanoyl-sn-glycerol 3-phosphate <-> H+ + Glycerol-3-phosphate + ddca  (cytosol)
   Genes: peg.4592

132. glycerol-3-phosphate acyltransferase (C12:0) (rxn08546), EC 2.3.1.15
   Glycerol-3-phosphate + Dodecanoyl-ACP -> ACP + 1-dodecanoyl-sn-glycerol 3-phosphate  (cytosol)
   Genes: (peg.1233 and peg.2677) or (peg.4463)

133. 1-tetradecanoyl-sn-glycerol 3-phosphate O-acyltransferase (n-C12:0) (rxn08083), EC 2.3.1.51
   Dodecanoyl-ACP + 1-dodecanoyl-sn-glycerol 3-phosphate -> ACP + 1,2-didodecanoyl-sn-glycerol 3-phosphate  (cytosol)
   Genes: (peg.181) or (peg.546)

134. diacylglycerol kinase (n-C12:0) (rxn08294), EC 2.7.1.107
   ATP + 1,2-Diacyl-sn-glycerol didodecanoyl <-> ADP + 1,2-didodecanoyl-sn-glycerol 3-phosphate  (cytosol)
   Genes: peg.2122